Path2Models BMID000000142157: Peptidoglycan biosynthesis
Organism: Corynebacterium pseudotuberculosis PAT10
14 reactions and 10 genes.
The model assigns no subsystems; reactions are grouped by the KEGG pathway of their KEGG reaction, so a group may be only a fragment of its pathway. Arrows are two-way because the pipeline did not curate directions.

1. UDP-N-acetylmuramoyl-L-alanyl-D-glutamyl-meso-2,6-diaminoheptanedioate:D-alanyl-D-alanine ligase(ADP-forming), EC 6.3.2.10, 6.3.2.15
   H(+) + UDP-N-acetylmuramoyl-L-alanyl-D-glutamyl-6-carboxy-L-lysyl-D-alanyl-D-alanine + ADP + phosphate ⇌ UDP-N-acetylmuramoyl-L-alanyl-D-gamma-glutamyl-meso-2,6-diaminoheptanedioate(4-) + ATP + D-alanyl-D-alanine  (intracellular)
   Genes: CpPAT10_1394
   KEGG R04617

2. D-alanine:D-alanine ligase (ADP-forming), EC 6.3.2.4
   H(+) + D-alanyl-D-alanine + ADP + phosphate ⇌ 2 D-alanine zwitterion + ATP  (intracellular)
   Genes: CpPAT10_0911
   KEGG R01150

3. UDP-N-acetylmuramoyl-L-alanyl-D-glutamyl-L-lysine:alanyl-D-alanine ligase (ADP-forming), EC 6.3.2.10
   H(+) + ADP + UDP-N-acetyl-alpha-D-muramoyl-L-alanyl-gamma-D-glutamyl-L-lysyl-D-alanyl-D-alanine + phosphate ⇌ ATP + D-alanyl-D-alanine + UDP-N-acetylmuramoyl-L-alanyl-D-gamma-glutamyl-L-lysine(3-)  (intracellular)
   Genes: CpPAT10_1394
   KEGG R04573

4. UDP-N-acetylmuramoyl-L-alanyl-D-glutamate:(L)-meso-2,6-diaminoheptanedioate gamma-ligase (ADP-forming), EC 6.3.2.13
   H(+) + UDP-N-acetylmuramoyl-L-alanyl-D-gamma-glutamyl-meso-2,6-diaminoheptanedioate(4-) + ADP + phosphate ⇌ ATP + meso-2,6-diaminopimelic acid dizwitterion + UDP-N-acetylmuramoyl-L-alanyl-D-glutamate(4-)  (intracellular)
   Genes: CpPAT10_1395
   KEGG R02788

5. UDP-N-acetylmuramoyl-L-alanine:D-glutamate ligase(ADP-forming), EC 6.3.2.9
   H(+) + ADP + phosphate + UDP-N-acetylmuramoyl-L-alanyl-D-glutamate(4-) ⇌ UDP-N-acetylmuramoyl-L-alaninate(3-) + ATP + D-glutamate  (intracellular)
   Genes: CpPAT10_1392
   KEGG R02783

6. UDP-N-acetylmuramate:L-alanine ligase (ADP-forming), EC 6.3.2.8
   H(+) + UDP-N-acetylmuramoyl-L-alaninate(3-) + ADP + phosphate ⇌ ATP + L-alanine zwitterion + UDP-N-acetyl-alpha-D-muramate  (intracellular)
   Genes: CpPAT10_1389
   KEGG R03193

7. UDP-N-acetylmuramate:NADP+ oxidoreductase, EC 1.1.1.158
   H(+) + NADH(2-) + UDP-N-acetyl-3-O-(1-carboxylatovinyl)-alpha-D-glucosamine ⇌ UDP-N-acetyl-alpha-D-muramate + NAD(+)  (intracellular)
   Genes: CpPAT10_0260
   KEGG R03191

8. UDP-N-acetylmuramate:NADP+ oxidoreductase, EC 1.1.1.158
   H(+) + UDP-N-acetyl-3-O-(1-carboxylatovinyl)-alpha-D-glucosamine + NADPH ⇌ NADP(+) + UDP-N-acetyl-alpha-D-muramate  (intracellular)
   Genes: CpPAT10_0260
   KEGG R03192

9. undecaprenyl-diphosphate phosphohydrolase, EC 3.6.1.27
   H2O + Undecaprenyl diphosphate ⇌ H(+) + ditrans,octacis-undecaprenyl phosphate + phosphate  (intracellular)
   Genes: CpPAT10_1049
   KEGG R05627

10. UDPMurAc(oyl-L-Ala-D-gamma-Glu-L-Lys-D-Ala-D-Ala):undecaprenyl-phosphate phospho-N-acetylmuramoyl-pentapeptide-transferase, EC 2.7.8.13
   undecaprenyldiphosphonato-N-acetylmuramoyl-L-alanyl-D-gamma-glutamyl-L-lysyl-D-alanyl-D-alanine + UMP(2-) ⇌ UDP-N-acetyl-alpha-D-muramoyl-L-alanyl-gamma-D-glutamyl-L-lysyl-D-alanyl-D-alanine + ditrans,octacis-undecaprenyl phosphate  (intracellular)
   Genes: CpPAT10_1393
   KEGG R05629

11. UDP-N-acetylmuramoyl-L-alanyl-gamma-D-glutamyl-meso-2,6-diaminopimeloyl-D-alanyl-D-alanine:undecaprenyl-phosphate phospho-N-acetylmuramoyl-pentapeptide-transferase, EC 2.7.8.13
   UDP-N-acetylmuramoyl-L-alanyl-D-glutamyl-6-carboxy-L-lysyl-D-alanyl-D-alanine + ditrans,octacis-undecaprenyl phosphate ⇌ N-acetylmuramoyl-L-alanyl-D-glutamyl-meso-2,6-diaminopimelyl-D-alanyl-D-alanine-diphosphoundecaprenol + UMP(2-)  (intracellular)
   Genes: CpPAT10_1393
   KEGG R05630

12. UDP-N-acetyl-D-glucosamine:undecaprenyl-diphospho-N-acetylmuramoyl-L-alanyl-gamma-D-glutamyl-meso-2,6-diaminopimeloyl-D-alanyl-D-alanine 4-beta-N-acetylglucosaminlytransferase, EC 2.4.1.227
   H(+) + N-acetylmuramoyl-L-alanyl-D-glutamyl-meso-2,6-diaminopimelyl-D-alanyl-D-alanine-diphosphoundecaprenyl-N-acetylglucosamine + UDP ⇌ N-acetylmuramoyl-L-alanyl-D-glutamyl-meso-2,6-diaminopimelyl-D-alanyl-D-alanine-diphosphoundecaprenol + UDP-N-acetyl-alpha-D-glucosamine(2-)  (intracellular)
   Genes: CpPAT10_1390
   KEGG R05032, R06174

13. Phosphoenolpyruvate:UDP-N-acetyl-D-glucosamine 1-carboxyvinyl-transferase, EC 2.5.1.7
   UDP-N-acetyl-alpha-D-glucosamine(2-) + phosphoenolpyruvate ⇌ UDP-N-acetyl-3-O-(1-carboxylatovinyl)-alpha-D-glucosamine + phosphate  (intracellular)
   Genes: CpPAT10_1695
   KEGG R00660

14. UDP-N-acetyl-D-glucosamine:N-acetyl-alpha-D-muramyl(oyl-L-Ala-gamma-D-Glu-L-Lys-D-Ala-D-Ala)-diphosphoundecaprenol 4-beta-N-acetylglucosaminlytransferase, EC 2.4.1.227
   H(+) + undecaprenyldiphosphonato-N-acetyl-(N-acetylglucosaminyl)muramoyl-L-alanyl-gamma-D-glutamyl-L-lysyl-D-alanyl-D-alanine + UDP ⇌ undecaprenyldiphosphonato-N-acetylmuramoyl-L-alanyl-D-gamma-glutamyl-L-lysyl-D-alanyl-D-alanine + UDP-N-acetyl-alpha-D-glucosamine(2-)  (intracellular)
   Genes: CpPAT10_1390
   KEGG R05662, R06173